# Cardiolipin Biosynthesis CL(18:0/22:6(4Z,7Z,10Z,13Z,16Z,19Z)/18:4(6Z,9Z,12Z,15Z)/18:0) (SMP0213701)

Organism: Homo sapiens
Category: Metabolite Pathway / Metabolic

## Reactions among these elements
1. Dihydroxyacetone phosphate + NADH => Glycerol 3-phosphate + NAD; catalyst: Glycerol-3-phosphate dehydrogenase [NAD(+)], cytoplasmic (GPD1)
2. LysoPA(18:0/0:0) + Docosahexaenoyl-CoA => PA(18:0/22:6(4Z,7Z,10Z,13Z,16Z,19Z)) + Coenzyme A; catalyst: 1-Acyl-sn-glycerol-3-phosphate acyltransferase epsilon (AGPAT5)
3. Cytidine triphosphate + PA(18:0/22:6(4Z,7Z,10Z,13Z,16Z,19Z)) => Pyrophosphate + CDP-DG(18:0/22:6(4Z,7Z,10Z,13Z,16Z,19Z)); catalyst: Phosphatidate cytidylyltransferase 2 (CDS2)
4. CDP-DG(18:0/22:6(4Z,7Z,10Z,13Z,16Z,19Z)) + Glycerol 3-phosphate => PGP(18:0/22:6(4Z,7Z,10Z,13Z,16Z,19Z)) + Cytidine monophosphate; catalyst: CDP-diacylglycerol--glycerol-3-phosphate 3-phosphatidyltransferase, mitochondrial (PGS1)

## Proteins
Glycerol-3-phosphate dehydrogenase [NAD(+)], cytoplasmic (GPD1, P21695); 1-Acyl-sn-glycerol-3-phosphate acyltransferase epsilon (AGPAT5, Q9NUQ2); Phosphatidate cytidylyltransferase 2 (CDS2, O95674); CDP-diacylglycerol--glycerol-3-phosphate 3-phosphatidyltransferase, mitochondrial (PGS1, Q32NB8); Phosphatidylglycerophosphatase and protein-tyrosine phosphatase 1 (PTPMT1, Q8WUK0); Cardiolipin synthase (CRLS1, Q9UJA2); Glycerol-3-phosphate acyltransferase

## Genes in the diagram
GPAM

## Metabolites
CDP-DG(18:0/22:6(4Z,7Z,10Z,13Z,16Z,19Z)); Coenzyme A; Cytidine monophosphate; Cytidine triphosphate; Dihydroxyacetone phosphate; Docosahexaenoyl-CoA; Glycerol 3-phosphate; Heptadecanoyl-CoA; Hydrogen Ion; LysoPA(18:0/0:0); NAD; NADH; PA(18:0/22:6(4Z,7Z,10Z,13Z,16Z,19Z)); PG(16:0/16:0); PGP(18:0/22:6(4Z,7Z,10Z,13Z,16Z,19Z)); Phosphate; Pyrophosphate; Water

## Summary
Cardiolipin (CL) is an important component of the inner mitochondrial membrane where it constitutes about 20% of the total lipid composition. It is essential for the optimal function of numerous enzymes that are involved in mitochondrial energy metabolism (Wikipedia). Cardiolipin biosynthesis occurs mainly in the mitochondria, but there also exists an alternative synthesis route for CDP-diacylglycerol that takes place in the endoplasmic reticulum. This second route may supplement this pathway. All membrane-localized enzymes are coloured dark green in the image. First, dihydroxyacetone phosphate (or glycerone phosphate) from glycolysis is used by the cytosolic enzyme glycerol-3-phosphate dehydrogenase [NAD(+)] to synthesize sn-glycerol 3-phosphate. Second, the mitochondrial outer membrane enzyme glycerol-3-phosphate acyltransferase esterifies an acyl-group to the sn-1 position of sn-glycerol 3-phosphate to form 1-acyl-sn-glycerol 3-phosphate (lysophosphatidic acid or LPA). Third, the enzyme 1-acyl-sn-glycerol-3-phosphate acyltransferase converts LPA into phosphatidic acid (PA or 1,2-diacyl-sn-glycerol 3-phosphate) by esterifying an acyl-group to the sn-2 position of the glycerol backbone. PA is then transferred to the inner mitochondrial membrane to continue cardiolipin synthesis. Fourth, magnesium-dependent phosphatidate cytidylyltransferase catalyzes the conversion of PA into CDP-diacylglycerol. Fifth, CDP-diacylglycerol--glycerol-3-phosphate 3-phosphatidyltransferase synthesizes phosphatidylglycerophosphate (PGP). Sixth, phosphatidylglycerophosphatase and protein-tyrosine phosphatase dephosphorylates PGP to form phosphatidylglycerol (PG). Last, cardiolipin synthase catalyzes the synthesis of cardiolipin by transferring a phosphatidyl group from a second CDP-diacylglycerol to PG. It requires a divalent metal cation cofactor.

## References
PMID 16678169, PMID 21173190, PMID 22409430, PMID 18238778, PMID 24549054, PMID 7772607, PMID 14702039, PMID 17974005